Lipopolysaccharide Biosynthesis / Recycling in Paludibacter propionicigenes WB4
Subsystem of KBase model GCF_000183135.1, a genome-scale metabolic model of Paludibacter propionicigenes WB4. It holds 10 reactions.
The model file names no subsystems; reactions are grouped by the subsystem or pathway that their identifiers have in BiGG, VMH, KEGG or MetaCyc, so a group may be only a fragment of its pathway.

- ATP + heptosyl-heptosyl-kdo2-lipidA -> ADP + 4 H+ + phospho-heptosyl-heptosyl-kdo2-lipidA in the cytosol. LPS heptose kinase I (LPS core synthesis), no gene assigned.
- ADP-L-glycero-D-manno-heptose + phospho-heptosyl-heptosyl-kdo2-lipidA -> ADP + heptosyl-phospho-heptosyl-heptosyl-kdo2-lipidA in the cytosol. heptosyltransferase III (LPS core synthesis), no gene assigned.
- ATP + heptosyl-phospho-heptosyl-heptosyl-kdo2-lipidA -> ADP + H+ + phospho-heptosyl-phospho-heptosyl-heptosyl-kdo2-lipidA in the cytosol. LPS heptose kinase II (LPS core synthesis), no gene assigned.
- CMP-KDO + phospho-heptosyl-phospho-heptosyl-heptosyl-kdo2-lipidA -> CMP + H+ + kdo-phospho-heptosyl-phospho-heptosyl-heptosyl-kdo2-lipidA in the cytosol. 3-deoxy-D-manno-octulosonic acid transferase III (LPS core biosynthesis), no gene assigned.
- 4 H+ + dTDP-rhamnose + kdo-phospho-heptosyl-phospho-heptosyl-heptosyl-kdo2-lipidA -> dTDP + inner core oligosaccharide lipid A in the cytosol. rhamnosyltransferase I (LPS core biosynthesis), no gene assigned.
- UDP-glucose + inner core oligosaccharide lipid A -> UDP + 4 H+ + glucosyl-inner core oligosaccharide lipid A in the cytosol. glucosyltransferase I (LPS core synthesis), no gene assigned.
- UDP-glucose + glucosyl-inner core oligosaccharide lipid A -> UDP + galactosyl-glucosyl-inner core oligosaccharide lipid A in the cytosol. galactosyltransferase I (LPS core synthesis), no gene assigned.
- UDP-glucose + galactosyl-glucosyl-inner core oligosaccharide lipid A -> UDP + glucosyl-galactosyl-glucosyl-inner core oligosaccharide lipid A in the cytosol. glucosyltransferase II (LPS core synthesis), no gene assigned.
- UDP-glucose + glucosyl-galactosyl-glucosyl-inner core oligosaccharide lipid A -> UDP + glucosyl-glucosyl-galactosyl-glucosyl-inner core oligosaccharide lipid A in the cytosol. glucosyltransferase III (LPS core synthesis), no gene assigned.
- ADP-L-glycero-D-manno-heptose + glucosyl-glucosyl-galactosyl-glucosyl-inner core oligosaccharide lipid A -> ADP + core oligosaccharide lipid A in the cytosol. heptosyltransferase IV (LPS core synthesis), no gene assigned.